One subsystem of Coprococcus comes ATCC 27758 (cgj-tang/MAMBO_MCMC_run), a genome-scale metabolic model of Coprococcus comes ATCC 27758: 69 reactions and 65 genes.
The model file names no subsystems; reactions are grouped by the subsystem or pathway that their identifiers have in BiGG, VMH, KEGG or MetaCyc, so a group may be only a fragment of its pathway.

- apoprotein + CoA → acyl carrier protein + H+ + adenosine 3',5'-bismonophosphate(4-) in the cytosol. acyl-carrier protein synthase (EC 2.7.8.7), no gene assigned.
- Adenosyl cobyrinate diamide + 4 ATP + 4 L-glutamine + 4 H2O → adenosyl-cobyric acid + 4 ADP + 4 L-glutamate(1-) + 4 H+ + 4 phosphate in the cytosol. adenosylcobyric acid synthase (glutamine-hydrolysing) (EC 6.3.5.10), encoded by 0000000.0.peg.1467.
- ATP + Dihydropteroate + L-glutamate(1-) → ADP + 7,8-Dihydrofolate + H+ + phosphate in the cytosol. dihydrofolate synthase (EC 6.3.2.12), encoded by 0000000.0.peg.1617 or 0000000.0.peg.2032.
- 7,8-Dihydrofolate + H+ + NADPH ⇌ NADP+ + 5,6,7,8-Tetrahydrofolate in the cytosol. dihydrofolate reductase (EC 1.5.1.3), encoded by 0000000.0.peg.531.
- ATP + L-glutamate(1-) + tRNA (Glu) → AMP + L-Glutamyl-tRNA(Glu) + Diphosphate in the cytosol. Glutamyl-tRNA synthetase (EC 6.1.1.17), encoded by 0000000.0.peg.3124.
- L-Glutamyl-tRNA(Glu) + H+ + NADPH → L-Glutamate 1-semialdehyde + NADP+ + tRNA (Glu) in the cytosol. glutamyl-tRNA reductase (EC 1.2.1.70), no gene assigned.
- L-Glutamate 1-semialdehyde ⇌ 5-Amino-4-oxopentanoate in the cytosol. glutamate-1-semialdehyde aminotransferase (EC 5.4.3.8), no gene assigned.
- 2 5-Amino-4-oxopentanoate → 2 H2O + H+ + Porphobilinogen in the cytosol. porphobilinogen synthase (EC 4.2.1.24), no gene assigned.
- H2O + 4 Porphobilinogen → Hydroxymethylbilane + 4 Ammonium in the cytosol. hydroxymethylbilane synthase (EC 4.3.1.8), no gene assigned.
- Hydroxymethylbilane → H2O + Uroporphyrinogen III in the cytosol. uroporphyrinogen-III synthase (EC 4.2.1.75), no gene assigned.
- 2 S-Adenosyl-L-methionine + Uroporphyrinogen III → 2 S-Adenosyl-L-homocysteine + dihydrosirohydrochlorin + H+ in the cytosol. uroporphyrinogen methyltransferase (EC 2.1.1.107), no gene assigned.
- dihydrosirohydrochlorin + NAD+ → H+ + NADH + sirohydrochlorin in the cytosol. sirohydrochlorin dehydrogenase (NAD) (EC 1.3.1.76, 2.1.1.107), no gene assigned.
- L-glutamate(1-) + 2-Oxo-3-hydroxy-4-phosphobutanoate ⇌ 2-Oxoglutarate + O-Phospho-4-hydroxy-L-threonine in the cytosol. O-Phospho-4-hydroxy-L-threonine:2-oxoglutarate aminotransferase (EC 2.6.1.52), encoded by 0000000.0.peg.2927 and 0000000.0.peg.2928.
- H2O + O-Phospho-4-hydroxy-L-threonine → 4-Hydroxy-L-threonine + phosphate in the cytosol. 4-Hydroxy-L-threonine synthase (EC 4.2.3.1), encoded by 0000000.0.peg.1519.
- 5-amino-1-(5-phospho-D-ribosyl)imidazole + H2O + NAD+ → 4-Amino-2-methyl-5-phosphomethylpyrimidine + 2 Formate + 3 H+ + NADH in the cytosol. 4-amino-2-methyl-5-phosphomethylpyrimidine synthetase, encoded by 470146.3.peg.2522.
- 4-Amino-2-methyl-5-phosphomethylpyrimidine + ATP → 2-Methyl-4-amino-5-hydroxymethylpyrimidine diphosphate + ADP in the cytosol. phosphomethylpyrimidine kinase (EC 2.7.4.7), no gene assigned.
- 2-Methyl-4-amino-5-hydroxymethylpyrimidine diphosphate + 4-Methyl-5-(2-phosphoethyl)-thiazole + H+ → Diphosphate + Thiamin monophosphate in the cytosol. thiamine-phosphate diphosphorylase (EC 2.5.1.3), encoded by 0000000.0.peg.2667 or 0000000.0.peg.79.
- ATP + Thiamin monophosphate → ADP + Thiamine diphosphate in the cytosol. thiamine-phosphate kinase (EC 2.7.4.16), encoded by 0000000.0.peg.757.
- 5-Amino-6-(5-phosphoribosylamino)uracil + H+ + NADPH → 5-Amino-6-(5-phosphoribitylamino)uracil + NADP+ in the cytosol. 5-amino-6-(5-phosphoribosylamino)uracil reductase (EC 1.1.1.193), encoded by 0000000.0.peg.2646.
- 5-Amino-6-(5-phosphoribitylamino)uracil + H2O → 4-(1-D-Ribitylamino)-5-aminouracil + phosphate in the cytosol. pyrimidine phosphatase (EC 3.1.3.-), no gene assigned.
- 4-(1-D-Ribitylamino)-5-aminouracil + 3,4-dihydroxy-2-butanone 4-phosphate → 6,7-Dimethyl-8-(1-D-ribityl)lumazine + 2 H2O + phosphate in the cytosol. riboflavin synthase (EC 2.5.1.9), encoded by 0000000.0.peg.2649.
- 2 6,7-Dimethyl-8-(1-D-ribityl)lumazine → 4-(1-D-Ribitylamino)-5-aminouracil + Riboflavin in the cytosol. riboflavin synthase (EC 2.5.1.9), encoded by 0000000.0.peg.2647.
- ATP + Riboflavin → ADP + FMN + H+ in the cytosol. riboflavin kinase (EC 2.7.1.26), encoded by 0000000.0.peg.375.
- ATP + FMN + H+ → FAD + Diphosphate in the cytosol. FMN adenylyltransferase (EC 2.7.7.2), encoded by 0000000.0.peg.375.
- L-aspartate(1-) + H+ → beta-alanine + CO2 in the cytosol. aspartate 1-decarboxylase (EC 4.1.1.15), encoded by 0000000.0.peg.1937.
- beta-alanine + ATP + (R)-Pantoate → AMP + H+ + (R)-Pantothenate + Diphosphate in the cytosol. pantothenate synthase (EC 6.3.2.1), encoded by 0000000.0.peg.1938.
- ATP + (R)-Pantothenate → D-4'-Phosphopantothenate + ADP + H+ in the cytosol. pantothenate kinase (EC 2.7.1.33), encoded by 0000000.0.peg.1358.
- L-aspartate(1-) + Fumarate → H+ + Iminoaspartate + Succinate in the cytosol. L-aspartate oxidase (EC 1.4.3.16), no gene assigned.
- Dihydroxyacetone phosphate + Iminoaspartate → 2 H2O + phosphate + quinolinate(2-) in the cytosol. quinolinate synthase (EC 4.1.99.-), encoded by 0000000.0.peg.2528.
- 2 H+ + 5-Phospho-alpha-D-ribose 1-diphosphate + quinolinate(2-) → CO2 + Nicotinate D-ribonucleotide + Diphosphate in the cytosol. nicotinate-nucleotide diphosphorylase (carboxylating) (EC 2.4.2.19), encoded by 0000000.0.peg.2525.
- 5,6-Dimethylbenzimidazole + Nicotinate D-ribonucleotide → N1-(5-Phospho-alpha-D-ribosyl)-5,6-dimethylbenzimidazole + H+ + Nicotinate in the cytosol. Nicotinate-nucleotide dimethylbenzimidazole phosphoribosyltransferase (EC 2.4.2.21), encoded by 0000000.0.peg.1472.
- N1-(5-Phospho-alpha-D-ribosyl)-5,6-dimethylbenzimidazole + H2O → phosphate + N1-(alpha-D-ribosyl)-5,6-dimethylbenzimidazole in the cytosol. alpha-ribazole 5-phosphate phosphatase (EC 3.1.3.-), no gene assigned.
- Adenosine-GDP-cobinamide + N1-(alpha-D-ribosyl)-5,6-dimethylbenzimidazole → Adenosylcobalamin + GMP + H+ in the cytosol. Adenosylcobalamin 5-phosphate synthase (EC 3.1.3.73), encoded by 0000000.0.peg.1471.
- ATP + Cob(I)alamin + H+ ⇌ Adenosylcobalamin + triphosphate(5-) in the cytosol. cob(I)alamin adenosyltransferase (EC 2.5.1.17), encoded by 0000000.0.peg.1478.
- ATP + Cobinamide + H+ ⇌ Adenosyl cobinamide + triphosphate(5-) in the cytosol. Cobinamide adenyltransferase (EC 2.5.1.17), encoded by 0000000.0.peg.1478.
- Adenosyl cobinamide + ATP → Adenosyl cobinamide phosphate + ADP + H+ in the cytosol. Adenosyl cobinamide kinase (EC 2.7.1.156), encoded by 0000000.0.peg.1465.
- Adenosyl cobinamide phosphate + GTP + H+ → Adenosine-GDP-cobinamide + Diphosphate in the cytosol. Adenosyl cobinamide phosphate guanyltransferase (EC 2.7.1.156), encoded by 0000000.0.peg.1465.
- L-aspartate(1-) + O2 → Hydrogen peroxide + H+ + Iminoaspartate in the cytosol. L-aspartate oxidase (EC 1.4.3.16), encoded by 0000000.0.peg.2526 and 0000000.0.peg.2527.
- S-Adenosyl-L-methionine + Dethiobiotin + Sulfur → Biotin + 5-Deoxyadenosine + H+ + L-methionine in the cytosol. Biotin synthase (EC 2.8.1.6), encoded by 0000000.0.peg.1328.
- S-Adenosyl-L-methionine + cobalt-precorrin 2 → S-Adenosyl-L-homocysteine + cobalt-precorrin 3 + H+ in the cytosol. precorrin-2 C20-methyltransferase (EC 2.1.1.130), encoded by 0000000.0.peg.1476.
- S-Adenosyl-L-methionine + cobalt-precorrin 3 → S-Adenosyl-L-homocysteine + cobalt-precorrin 4 in the cytosol. precorrin-3B C17-methyltransferase (EC 2.1.1.131), encoded by 0000000.0.peg.1474.
- cobalt-precorrin 6 + H+ + NADPH → cobalt-dihydro-precorrin 6 + NADP+ in the cytosol. precorrin-6A reductase (EC 1.3.1.54), encoded by 0000000.0.peg.1490.
- Coproporphyrinogen III + 2 H+ + O2 → 2 CO2 + 2 H2O + Protoporphyrinogen IX in the cytosol. coproporphyrinogen oxidase (O2 required) (EC 1.3.3.3), encoded by 0000000.0.peg.2814.
- D-ribulose 5-phosphate(2-) → 3,4-dihydroxy-2-butanone 4-phosphate + Formate + H+ in the cytosol. 3,4-Dihydroxy-2-butanone-4-phosphate synthase (EC 4.1.99.12), encoded by (0000000.0.peg.2456 and 0000000.0.peg.2648) or 0000000.0.peg.2648.
- ATP + Dephospho-CoA → ADP + CoA + H+ in the cytosol. dephospho-CoA kinase (EC 2.7.1.24), no gene assigned.
- Glyceraldehyde 3-phosphate + H+ + pyruvate → CO2 + 1-deoxy-D-xylulose 5-phosphate in the cytosol. 1-deoxy-D-xylulose 5-phosphate synthase (EC 4.1.3.37), encoded by 0000000.0.peg.357.
- ATP + L-cysteine + 1-deoxy-D-xylulose 5-phosphate + L-tyrosine → 4-Hydroxy-benzyl alcohol + 4-Methyl-5-(2-phosphoethyl)-thiazole + L-alanine + AMP + CO2 + H2O + H+ + Diphosphate in the cytosol. thiazole phosphate synthesis, encoded by (0000000.0.peg.1715 and 0000000.0.peg.75 and 0000000.0.peg.76 and 0000000.0.peg.77 and 0000000.0.peg.78) or (0000000.0.peg.1790 and 0000000.0.peg.75 and 0000000.0.peg.76 and 0000000.0.peg.77 and 0000000.0.peg.78) or (0000000.0.peg.2953 and 0000000.0.peg.75 and 0000000.0.peg.76 and 0000000.0.peg.77 and 0000000.0.peg.78).
- D-Erythrose 4-phosphate + H2O + NAD+ ⇌ 4-Phospho-D-erythronate + 2 H+ + NADH in the cytosol. Erythrose 4-phosphate dehydrogenase (EC 1.2.1.72), encoded by 0000000.0.peg.1711 or 0000000.0.peg.2930.
- GTP + H2O → 7,8-dihydroneopterin 3'-triphosphate(4-) + Formate + H+ in the cytosol. GTP cyclohydrolase I (EC 3.5.4.16), encoded by 0000000.0.peg.1616.
- ATP + GTP → AMP + Guanosine 3-diphosphate 5-triphosphate + H+ in the cytosol. GTP diphosphokinase (EC 2.7.6.5), encoded by (0000000.0.peg.1363 and 0000000.0.peg.1366) or 0000000.0.peg.1408 or 0000000.0.peg.2211 or 0000000.0.peg.33 or 0000000.0.peg.547.
- 4-Methyl-5-(2-hydroxyethyl)-thiazole + ATP → 4-Methyl-5-(2-phosphoethyl)-thiazole + ADP + H+ in the cytosol. hydroxyethylthiazole kinase (EC 2.7.1.50), encoded by 0000000.0.peg.2666.
- 2-C-methyl-D-erythritol 4-phosphate + CTP + H+ → 4-(cytidine 5-diphospho)-2-C-methyl-D-erythritol + Diphosphate in the cytosol. 2-C-methyl-D-erythritol 4-phosphate cytidylyltransferase (EC 2.7.7.60), encoded by 0000000.0.peg.2357.
- 4-(cytidine 5-diphospho)-2-C-methyl-D-erythritol + ATP → 2-phospho-4-(cytidine 5-diphospho)-2-C-methyl-D-erythritol + ADP + H+ in the cytosol. 4-(cytidine 5-diphospho)-2-C-methyl-D-erythritol kinase (EC 2.7.1.148), encoded by 0000000.0.peg.235.
- 2-phospho-4-(cytidine 5-diphospho)-2-C-methyl-D-erythritol → 2-C-methyl-D-erythritol 2,4-cyclodiphosphate + CMP in the cytosol. 2-C-methyl-D-erythritol 2,4-cyclodiphosphate synthase (EC 4.6.1.12), encoded by 0000000.0.peg.2836.
- 2-C-methyl-D-erythritol 2,4-cyclodiphosphate + NADH → 1-hydroxy-2-methyl-2-(E)-butenyl 4-diphosphate + H2O + NAD+ in the cytosol. 2C-methyl-D-erythritol 2,4 cyclodiphosphate dehydratase (EC 1.17.7.1), encoded by 0000000.0.peg.472.
- 1-hydroxy-2-methyl-2-(E)-butenyl 4-diphosphate + H+ + NADH → Dimethylallyl diphosphate + H2O + NAD+ in the cytosol. 1-hydroxy-2-methyl-2-(E)-butenyl 4-diphosphate reductase (dmpp) (EC 1.17.1.2), encoded by 0000000.0.peg.3009 and 0000000.0.peg.3010.
- Dimethylallyl diphosphate + Isopentenyl diphosphate → Geranyl diphosphate + Diphosphate in the cytosol. dimethylallyltranstransferase (EC 2.5.1.1), encoded by 0000000.0.peg.358.
- Geranyl diphosphate + Isopentenyl diphosphate → Farnesyl diphosphate + Diphosphate in the cytosol. geranyltranstransferase (EC 2.5.1.10), encoded by 0000000.0.peg.358.
- Farnesyl diphosphate + 8 Isopentenyl diphosphate → 8 Diphosphate + Undecaprenyl diphosphate in the cytosol. Undecaprenyl diphosphate synthase (EC 2.5.1.31), no gene assigned.
- Isopentenyl diphosphate ⇌ Dimethylallyl diphosphate in the cytosol. isopentenyl-diphosphate D-isomerase (EC 5.3.3.2), encoded by 0000000.0.peg.3217.
- 1-hydroxy-2-methyl-2-(E)-butenyl 4-diphosphate + H+ + NADH → H2O + Isopentenyl diphosphate + NAD+ in the cytosol. 1-hydroxy-2-methyl-2-(E)-butenyl 4-diphosphate reductase (ipdp) (EC 1.17.1.2), encoded by 0000000.0.peg.3009 and 0000000.0.peg.3010.
- 3-methyl-2-oxobutanoate + H2O + 5,10-Methylenetetrahydrofolate → 2-Dehydropantoate + 5,6,7,8-Tetrahydrofolate in the cytosol. 3-methyl-2-oxobutanoate hydroxymethyltransferase (EC 2.1.2.11), no gene assigned.
- ATP + NAD+ → ADP + H+ + NADP+ in the cytosol. NAD kinase (EC 2.7.1.23), encoded by 0000000.0.peg.355.
- ATP + Deamino-NAD+ + Ammonium → AMP + H+ + NAD+ + Diphosphate in the cytosol. NAD synthase (nh3) (EC 6.3.1.5), encoded by 0000000.0.peg.523.
- ATP + H+ + NMN → NAD+ + Diphosphate in the cytosol. nicotinamide-nucleotide adenylyltransferase (EC 2.7.7.1), encoded by 0000000.0.peg.1346.
- N-((R)-4-Phosphopantothenoyl)-L-cysteine + H+ → CO2 + Pantetheine 4'-phosphate in the cytosol. phosphopantothenoylcysteine decarboxylase (EC 4.1.1.36), encoded by 0000000.0.peg.1356.
- ATP + Pyridoxamine → ADP + H+ + Pyridoxamine 5'-phosphate in the cytosol. pyridoxamine kinase (EC 4.2.3.12), encoded by 0000000.0.peg.481.
- ATP + Pyridoxal → ADP + H+ + Pyridoxal 5'-phosphate in the cytosol. pyridoxal kinase (EC 1.4.3.6), encoded by 0000000.0.peg.481.
- ATP + Pyridoxine → ADP + H+ + Pyridoxine 5'-phosphate in the cytosol. pyridoxine kinase (EC 3.4.2.1), encoded by 0000000.0.peg.481.

Genes: 0000000.0.peg.1519, 0000000.0.peg.1465, 0000000.0.peg.1467, 0000000.0.peg.1471, 470146.3.peg.2522, 0000000.0.peg.2646, 0000000.0.peg.1937, 0000000.0.peg.2526, 0000000.0.peg.2527, 0000000.0.peg.1328, 0000000.0.peg.1478, 0000000.0.peg.235, 0000000.0.peg.1476, 0000000.0.peg.1474, 0000000.0.peg.1490, 0000000.0.peg.2814, 0000000.0.peg.2456, 0000000.0.peg.2648, 0000000.0.peg.531, 0000000.0.peg.1617, 0000000.0.peg.2032, 0000000.0.peg.358, 0000000.0.peg.3009, 0000000.0.peg.3010, 0000000.0.peg.357, 0000000.0.peg.1711, 0000000.0.peg.2930, 0000000.0.peg.375, 0000000.0.peg.3124, 0000000.0.peg.1616, 0000000.0.peg.1363, 0000000.0.peg.1366, 0000000.0.peg.1408, 0000000.0.peg.2211, 0000000.0.peg.33, 0000000.0.peg.547, 0000000.0.peg.2666, 0000000.0.peg.3217, 0000000.0.peg.472, 0000000.0.peg.2836, 0000000.0.peg.2357, 0000000.0.peg.355, 0000000.0.peg.523, 0000000.0.peg.1346, 0000000.0.peg.1472, 0000000.0.peg.2525, 0000000.0.peg.2927, 0000000.0.peg.2928, 0000000.0.peg.1938, 0000000.0.peg.1358, 0000000.0.peg.1356, 0000000.0.peg.481, 0000000.0.peg.2528, 0000000.0.peg.2649, 0000000.0.peg.2647, 0000000.0.peg.1715, 0000000.0.peg.75, 0000000.0.peg.76, 0000000.0.peg.77, 0000000.0.peg.78, 0000000.0.peg.1790, 0000000.0.peg.2953, 0000000.0.peg.757, 0000000.0.peg.2667, 0000000.0.peg.79

Subsystem: Cofactor and Prosthetic Group Biosynthesis